A KEGG organism pathway
Organism: Bosea sp. PAMC 26642 (Prokaryotes > Bacteria > Alphaproteobacteria > Allobosea)
The steps and any description are KEGG's general ones. This genome's genes are matched to them by orthology.

Reaction sequence 1
Step 1: D-Fructose 6-phosphate => D-Glucosamine 6-phosphate. L-Glutamine + D-Fructose 6-phosphate <=> L-Glutamate + D-Glucosamine 6-phosphate (R00768, EC 2.6.1.16). Catalysed by glutamine---fructose-6-phosphate transaminase (isomerizing): AXW83_07260.
Step 2: D-Glucosamine 6-phosphate => alpha-D-Glucosamine 1-phosphate. alpha-D-Glucosamine 1-phosphate <=> D-Glucosamine 6-phosphate (R02060, EC 5.4.2.10). Catalysed by phosphoglucosamine mutase: glmM (AXW83_13735).
Step 3: alpha-D-Glucosamine 1-phosphate => N-Acetyl-alpha-D-glucosamine 1-phosphate. Acetyl-CoA + alpha-D-Glucosamine 1-phosphate <=> CoA + N-Acetyl-alpha-D-glucosamine 1-phosphate (R05332, EC 2.3.1.157). Catalysed by bifunctional UDP-N-acetylglucosamine pyrophosphorylase / glucosamine-1-phosphate N-acetyltransferase: glmU (AXW83_07255).
Step 4: N-Acetyl-alpha-D-glucosamine 1-phosphate => UDP-N-acetyl-alpha-D-glucosamine. UTP + N-Acetyl-alpha-D-glucosamine 1-phosphate <=> Diphosphate + UDP-N-acetyl-alpha-D-glucosamine (R00416, EC 2.7.7.23). Catalysed by bifunctional UDP-N-acetylglucosamine pyrophosphorylase / glucosamine-1-phosphate N-acetyltransferase: glmU.
Step 5: UDP-N-acetyl-alpha-D-glucosamine => UDP-N-acetyl-3-(1-carboxyvinyl)-D-glucosamine. Phosphoenolpyruvate + UDP-N-acetyl-alpha-D-glucosamine <=> UDP-N-acetyl-3-(1-carboxyvinyl)-D-glucosamine + Orthophosphate (R00660, EC 2.5.1.7). Catalysed by UDP-N-acetylglucosamine 1-carboxyvinyltransferase: AXW83_25875.
Step 6: UDP-N-acetyl-3-(1-carboxyvinyl)-D-glucosamine => UDP-N-acetylmuramate. UDP-N-acetylmuramate + NAD+ <=> UDP-N-acetyl-3-(1-carboxyvinyl)-D-glucosamine + NADH + H+ (R03191, EC 1.3.1.98). Catalysed by UDP-N-acetylmuramate dehydrogenase: AXW83_10375. Alternatively: UDP-N-acetylmuramate + NADP+ <=> UDP-N-acetyl-3-(1-carboxyvinyl)-D-glucosamine + NADPH + H+ (R03192, EC 1.3.1.98). Catalysed by UDP-N-acetylmuramate dehydrogenase: AXW83_10375.

Reaction sequence 2
Step 1: D-Glucose 1-phosphate => dTDP-glucose. dTTP + D-Glucose 1-phosphate <=> Diphosphate + dTDP-glucose (R02328, EC 2.7.7.24). Catalysed by glucose-1-phosphate thymidylyltransferase: AXW83_12650, AXW83_22680.
Step 2: dTDP-glucose => dTDP-4-oxo-6-deoxy-D-glucose. dTDP-glucose <=> dTDP-4-oxo-6-deoxy-D-glucose + H2O (R06513, EC 4.2.1.46). Catalysed by dTDP-glucose 4,6-dehydratase: AXW83_12665, AXW83_17495, AXW83_22695.
Step 3: dTDP-4-oxo-6-deoxy-D-glucose <=> dTDP-4-dehydro-beta-L-rhamnose (R06514, EC 5.1.3.13). Catalysed by dTDP-4-dehydrorhamnose 3,5-epimerase: AXW83_12660, AXW83_21535, AXW83_22690.
Step 4: dTDP-4-dehydro-beta-L-rhamnose => dTDP-L-rhamnose. dTDP-L-rhamnose + NADP+ <=> dTDP-4-dehydro-beta-L-rhamnose + NADPH + H+ (R02777, EC 1.1.1.133). Catalysed by dTDP-4-dehydrorhamnose reductase: AXW83_12655, AXW83_22685.

Reaction sequence 3
Step 1: alpha-D-Glucose => alpha-D-Glucose 6-phosphate. ATP + alpha-D-Glucose <=> ADP + alpha-D-Glucose 6-phosphate (R01786, EC 2.7.1.2). Catalysed by glucokinase: AXW83_11770.
Step 2: alpha-D-Glucose 6-phosphate => D-Glucose 1-phosphate. D-Glucose 1-phosphate <=> alpha-D-Glucose 6-phosphate (R00959, EC 5.4.2.2). Catalysed by phosphoglucomutase: AXW83_20905; phosphomannomutase / phosphoglucomutase: AXW83_20310.
Step 3: D-Glucose 1-phosphate => UDP-glucose. UTP + D-Glucose 1-phosphate <=> Diphosphate + UDP-glucose (R00289, EC 2.7.7.9). Catalysed by UTP--glucose-1-phosphate uridylyltransferase: AXW83_16475.

Reaction sequence 4
Step 1: D-Fructose 6-phosphate <=> D-Mannose 6-phosphate. D-Mannose 6-phosphate <=> D-Fructose 6-phosphate (R00772, EC 5.3.1.8). Catalysed by mannose-1-phosphate guanylyltransferase / mannose-6-phosphate isomerase: cpsB (AXW83_22405).
Step 2: D-Mannose 6-phosphate <=> D-Mannose 1-phosphate (R01818, EC 5.4.2.8). Catalysed by phosphomannomutase / phosphoglucomutase: AXW83_20310.
Step 3: D-Mannose 1-phosphate => GDP-mannose. GTP + D-Mannose 1-phosphate <=> Diphosphate + GDP-mannose (R00885, EC 2.7.7.13). Catalysed by mannose-1-phosphate guanylyltransferase / mannose-6-phosphate isomerase: cpsB.

Reaction sequence 5
Step 1: UDP-glucose => UDP-glucuronate. UDP-glucose + H2O + 2 NAD+ <=> UDP-glucuronate + 2 NADH + 2 H+ (R00286, EC 1.1.1.22). Catalysed by UDPglucose 6-dehydrogenase: AXW83_01345.
Step 2: UDP-glucuronate <=> UDP-D-galacturonate (R01385, EC 5.1.3.6). Catalysed by UDP-glucuronate 4-epimerase: AXW83_12565.

Reaction sequence 6 (genes listed for only part of it)
Step 1: D-Ribulose 5-phosphate => D-Arabinose 5-phosphate. D-Arabinose 5-phosphate <=> D-Ribulose 5-phosphate (R01530, EC 5.3.1.13). Catalysed by arabinose-5-phosphate isomerase: AXW83_16840.
Step 2: D-Arabinose 5-phosphate => 3-Deoxy-D-manno-octulosonate 8-phosphate. 3-Deoxy-D-manno-octulosonate 8-phosphate + Orthophosphate <=> Phosphoenolpyruvate + D-Arabinose 5-phosphate + H2O (R03254, EC 2.5.1.55). Catalysed by 2-dehydro-3-deoxyphosphooctonate aldolase (KDO 8-P synthase): AXW83_05935.
Step 3: 3-Deoxy-D-manno-octulosonate 8-phosphate => 3-Deoxy-D-manno-octulosonate. Reaction R03350. No gene is listed for this step.
Step 4: 3-Deoxy-D-manno-octulosonate => CMP-3-deoxy-D-manno-octulosonate. CTP + 3-Deoxy-D-manno-octulosonate <=> Diphosphate + CMP-3-deoxy-D-manno-octulosonate (R03351, EC 2.7.7.38). Catalysed by 3-deoxy-manno-octulosonate cytidylyltransferase (CMP-KDO synthetase): AXW83_25940.

Reaction sequence 7 (genes listed for only part of it)
Step 1: 1,6-Anhydro-N-acetyl-beta-muramate => N-Acetylmuramic acid 6-phosphate. ATP + 1,6-Anhydro-N-acetyl-beta-muramate + H2O <=> ADP + N-Acetylmuramic acid 6-phosphate (R12755, EC 2.7.1.170). Catalysed by anhydro-N-acetylmuramic acid kinase: AXW83_25080.
Step 2: N-Acetylmuramic acid 6-phosphate => N-Acetylmuramate. Reaction R11785. No gene is listed for this step.
Step 3: N-Acetylmuramate => N-Acetylmuramic acid alpha-1-phosphate. N-Acetylmuramate + ATP <=> N-Acetylmuramic acid alpha-1-phosphate + ADP (R11024, EC 2.7.1.221). Catalysed by N-acetylmuramate 1-kinase: AXW83_20715.
Step 4: N-Acetylmuramic acid alpha-1-phosphate => UDP-N-acetylmuramate. N-Acetylmuramic acid alpha-1-phosphate + UTP <=> UDP-N-acetylmuramate + Diphosphate (R11025, EC 2.7.7.99). Catalysed by N-acetyl-alpha-D-muramate 1-phosphate uridylyltransferase: AXW83_20710.

Reaction sequence 8 (genes listed for only part of it)
Step 1: GDP-mannose => GDP-4-dehydro-6-deoxy-D-mannose. Reaction R00888. No gene is listed for this step.
Step 2: GDP-4-dehydro-6-deoxy-D-mannose => GDP-6-deoxy-D-mannose. GDP-6-deoxy-D-mannose + NAD+ <=> GDP-4-dehydro-6-deoxy-D-mannose + NADH + H+ (R03397, EC 1.1.1.281). Catalysed by GDP-4-dehydro-6-deoxy-D-mannose reductase: AXW83_22490. Alternatively: GDP-6-deoxy-D-mannose + NADP+ <=> GDP-4-dehydro-6-deoxy-D-mannose + NADPH + H+ (R03399, EC 1.1.1.281). Catalysed by GDP-4-dehydro-6-deoxy-D-mannose reductase: AXW83_22490.

Further reactions
D-Glucose 1-phosphate => CDP-glucose. CTP + D-Glucose 1-phosphate <=> Diphosphate + CDP-glucose (R00956, EC 2.7.7.33). Catalysed by glucose-1-phosphate cytidylyltransferase: AXW83_21525.
UDP-N-acetyl-alpha-D-glucosamine => UDP-N-acetyl-2-amino-2-deoxy-D-glucuronate. UDP-N-acetyl-alpha-D-glucosamine + 2 NAD+ + H2O <=> UDP-N-acetyl-2-amino-2-deoxy-D-glucuronate + 2 NADH + 2 H+ (R00421, EC 1.1.1.136). Catalysed by UDP-N-acetyl-D-glucosamine dehydrogenase: AXW83_12640.
dTDP-4-oxo-6-deoxy-D-glucose => dTDP-4-amino-4,6-dideoxy-D-galactose. dTDP-4-amino-4,6-dideoxy-D-galactose + 2-Oxoglutarate <=> dTDP-4-oxo-6-deoxy-D-glucose + L-Glutamate (R04438, EC 2.6.1.59). Catalysed by dTDP-4-amino-4,6-dideoxygalactose transaminase: AXW83_22550.
UDP-glucuronate => UDP-D-xylose. UDP-glucuronate <=> UDP-D-xylose + CO2 (R01384, EC 4.1.1.35). Catalysed by UDP-glucuronate decarboxylase: AXW83_18080.
UDP-glucose <=> UDP-alpha-D-galactose (R00291, EC 5.1.3.2). Catalysed by UDP-glucose 4-epimerase: AXW83_06655, AXW83_16480, AXW83_17950.
dTDP-6-deoxy-beta-L-talose <=> dTDP-L-rhamnose (R10279, EC 5.1.3.25). Catalysed by dTDP-L-rhamnose 4-epimerase: AXW83_04270.
alpha-D-Glucose 6-phosphate <=> D-Fructose 6-phosphate (R13199, EC 5.3.1.9). Catalysed by glucose-6-phosphate isomerase: AXW83_00145.
N-Acetyl-D-glucosamine => N-Acetyl-alpha-D-glucosamine 1-phosphate. N-Acetyl-D-glucosamine + ATP <=> N-Acetyl-alpha-D-glucosamine 1-phosphate + ADP (R08968, EC 2.7.1.162, 2.7.1.-). Catalysed by N-acetylmuramate 1-kinase: AXW83_20715.
D-Fructose => D-Fructose 6-phosphate. ATP + D-Fructose <=> ADP + D-Fructose 6-phosphate (R00760, EC 2.7.1.4). Catalysed by fructokinase: AXW83_06735, AXW83_19960.

This pathway is Biosynthesis of nucleotide sugars - Bosea sp. PAMC 26642.
KEGG pathway bop01250
Class: Pathway map

Modules complete in this genome
UDP-Glc biosynthesis, Glc => UDP-Glc (M00549)
dTDP-L-Rha biosynthesis, Glc-1P => dTDP-L-Rha (M00793)
UDP-GlcNAc biosynthesis, prokaryotes, Fru-6P => UDP-GlcNAc (M00909)
UDP-MurNAc biosynthesis, Fru-6P => UDP-MurNAc (M00995)
UDP-GlcA/GalA biosynthesis, UDP-Glc => UDP-GlcA => UDP-GalA (M00999)
GDP-Man biosynthesis, Fru-6P => GDP-Man (M01000)
